Amino Acid Metabolism in an organism or community that the file does not name
Subsystem of SRR9219822.asm1 (Gibbons-Lab/2021_microbiome_course_data), a genome-scale metabolic model of an organism or community that the file does not name. It holds 44 reactions and 20 genes.
The model file names no subsystems; reactions are grouped by the subsystem or pathway that their identifiers have in BiGG, VMH, KEGG or MetaCyc, so a group may be only a fragment of its pathway.

- 2 methylbutyraldehyde + H2O + NAD+ ⇌ 2 methyl butanoic acid + 2 H+ + NADH in the cytosol. 2 methylbutanal dehydrogenase acid forming, no gene assigned.
- (S)-2-Acetolactate + Thiamine diphosphate ⇌ Hydroxy ethyl Thiamin diphosphate + Pyruvate in the cytosol. Acetolactate synthase (EC 2.2.1.6), encoded by k141_84_4.
- O-Acetyl-L-serine + Reduced thioredoxin + Thiosulfate → Acetate + L-Cysteine + Sulfite + Oxidized thioredoxin + H+ in the cytosol. O3-Acetyl-L-serine acetate-lyase (adding hydrogen sulfide), encoded by k141_315_12.
- 2-Oxoglutarate + L-Cysteine → L-Glutamate + Mercaptopyruvate in the cytosol. Aspartate transaminase, encoded by k141_144_14.
- Ala L glu L + H2O ⇌ L-Alanine + L-Glutamate in the cytosol. Aminopeptidase, encoded by k141_157_10.
- L-Alanine + H2O + NAD+ → H+ + NADH + Ammonium + Pyruvate in the cytosol. L-alanine dehydrogenase (EC 1.4.1.1), encoded by k141_7_9.
- Ala-Gln + H2O ⇌ L-Alanine + L-Glutamine in the cytosol. Aminopeptidase, encoded by k141_157_10.
- Ala L asp L + H2O ⇌ L-Alanine + L-Aspartate in the cytosol. Aminopeptidase, encoded by k141_157_10.
- H2O + H+ + Met L ala L C8H16N2O3S ⇌ L-Alanine + L-Methionine in the cytosol. Aminopeptidase, encoded by k141_157_10.
- Ala-L-Thr-L + H2O ⇌ L-Alanine + L-Threonine in the cytosol. Aminopeptidase, encoded by k141_157_10.
- L-alanylglycine + H2O ⇌ L-Alanine + Glycine in the cytosol. Aminopeptidase, encoded by k141_157_10.
- Ala-Leu + H2O ⇌ L-Alanine + L-Leucine in the cytosol. Aminopeptidase, encoded by k141_157_10.
- Ala-His + H2O ⇌ L-Alanine + L-Histidine in the cytosol. Aminopeptidase, encoded by k141_157_10.
- Gly-Leu + H2O ⇌ Glycine + L-Leucine + H+ in the cytosol. Gly-Leu aminopeptidase, encoded by k141_157_10.
- Gly asn L + H2O ⇌ L-Asparagine + Glycine in the cytosol. Aminopeptidase, encoded by k141_157_10.
- Gly asp L + H2O ⇌ L-Aspartate + Glycine in the cytosol. Aminopeptidase, encoded by k141_157_10.
- Gly-Gln + H2O ⇌ L-Glutamine + Glycine in the cytosol. Aminopeptidase, encoded by k141_157_10.
- 2 ATP + L-Glutamine + H2O + Bicarbonate → 2 ADP + Carbamoyl phosphate + L-Glutamate + 2 H+ + Phosphate in the cytosol. Carbamoyl-phosphate synthase (glutamine-hydrolysing), encoded by k141_306_78 and k141_306_79.
- Carbamoyl phosphate + Ornithine ⇌ L-Citrulline + H+ + Phosphate in the cytosol. Ornithine carbamoyltransferase, encoded by k141_66_15.
- Gly glu L + H2O ⇌ L-Glutamate + Glycine in the cytosol. Aminopeptidase, encoded by k141_157_10.
- Gly-Met + H2O ⇌ Glycine + L-Methionine in the cytosol. Aminopeptidase, encoded by k141_157_10.
- Gly-Cys + H2O ⇌ L-Cysteine + Glycine + H+ in the cytosol. Gly-Cys aminopeptidase, encoded by k141_157_10.
- Gly-Phe + H2O ⇌ Glycine + L-Phenylalanine + H+ in the cytosol. Gly-Phe aminopeptidase, encoded by k141_157_10.
- Gly-Tyr + H2O ⇌ Glycine + L-Tyrosine + H+ in the cytosol. Gly-Try aminopeptidase, encoded by k141_157_10.
- O-Phospho-L-serine + L-Threonine → L-Serine + L-Threonine O-3-phosphate in the cytosol. Threonine phosphotransferase, encoded by k141_202_56.
- Gly pro L C7H12N2O3 + H2O → Glycine + H+ + L-Proline in the cytosol. Aminopeptidase, encoded by k141_157_10.
- NADP+ + L-Proline → 1-Pyrroline-5-carboxylate + 2 H+ + NADPH in the cytosol. Proline oxidase (L-proline, NADP) (EC 1.5.1.2), encoded by k141_228_63.
- H2O + Proline-histidine-glutamine tripeptide → L-Glutamate + L-Histidine + L-Proline in the cytosol. Aminopeptidase, encoded by k141_157_10.
- H2O + Lysine-glutamine-glycine tripeptide → L-Glutamate + Glycine + L-Lysine in the cytosol. Aminopeptidase, encoded by k141_157_10.
- Glycine-glycine-glutamine tripeptide + H2O → L-Glutamine + 2 Glycine in the cytosol. Aminopeptidase, encoded by k141_157_10.
- H2O + Serine-glutamine-glycine tripeptide → L-Glutamate + Glycine + L-Serine in the cytosol. Aminopeptidase, encoded by k141_157_10.
- 4-Phospho-L-aspartate + NADPH + H+ ⇌ L-Aspartate 4-semialdehyde + NADP+ + Phosphate in the cytosol. Aspartate-semialdehyde dehydrogenase, encoded by k141_144_45.
- O-Acetyl-L-serine + L-Homocysteine → Acetate + L-Cystathionine + H+ in the cytosol. Cystathionine gamma-lyase, encoded by k141_0_43.
- 2-Dehydro-3-deoxy-D-arabino-heptonate 7-phosphate → 3-Dehydroquinate + Phosphate in the cytosol. 3-dehydroquinate synthase, encoded by k141_202_46.
- Acetyl-CoA + 2-Oxoglutarate + H2O + 2 H+ → CoA + 2 Hydroxybutane 1 2 4 tricarboxylate C7H7O7 in the cytosol. Homocitrate synthase, encoded by k141_306_36.
- L-Histidinol + NAD+ → H+ + L-Histidinal + NADH in the cytosol. L-Histidinol NAD oxidoreductase, encoded by k141_212_71.
- H2O + L-Histidinal + NAD+ → 2 H+ + L-Histidine + NADH in the cytosol. L-Histidinal NAD oxidoreductase, encoded by k141_212_71.
- S-Adenosyl-L-homocysteine + H+ + 5 Methyltetrahydropteroyltri L glutamate C25H36N8O12 ⇌ S-Adenosyl-L-methionine + Tetrahydropteroyltri L glutamate C24H34N8O12 in the cytosol. 5-methyltetrahydropteroyltriglutamate methyltransferase, encoded by k141_84_61.
- H2O + 1-(5-Phosphoribosyl)-ATP → Diphosphate + 1-(5-Phosphoribosyl)-AMP + H+ in the cytosol. Phosphoribosyl-ATP pyrophosphatase, encoded by k141_212_65.
- Phosphoenolpyruvate + Shikimate 5-phosphate ⇌ 5-O-(1-Carboxyvinyl)-3-phosphoshikimate + Phosphate in the cytosol. 3-phosphoshikimate 1-carboxyvinyltransferase, encoded by k141_41_1.
- 2-Methylbutanoyl-CoA + Phosphate → 2 methylbutanoyl p + CoA in the cytosol. 2 oxobutanoyl coa phosphotransacetylation, encoded by k141_144_21.
- 2 methylbutanoyl p + ADP → 2 methyl butanoic acid + ATP in the cytosol. 2 methylbutanoyl p acyl kinase, encoded by k141_144_20.
- L-Glutamate 5-semialdehyde + H2O + NAD+ → L-Glutamate + 2 H+ + NADH in the cytosol. PUTA3 (EC 1.2.1.88, 1.5.1.12), encoded by k141_228_63.
- L-Homoserine + O-Phospho-L-serine → O-Phospho-L-homoserine + L-Serine in the cytosol. Phosphoserine:homoserine phosphotransferase, encoded by k141_202_56.

Genes: k141_144_20, k141_84_4, k141_315_12, k141_7_9, k141_157_10, k141_144_45, k141_144_14, k141_306_78, k141_306_79, k141_0_43, k141_202_46, k141_306_36, k141_212_71, k141_84_61, k141_66_15, k141_212_65, k141_228_63, k141_41_1, k141_144_21, k141_202_56